Heme synthesis in Shigella dysenteriae 155 74
Subsystem of AGORA2 Shigella dysenteriae 155 74, a genome-scale metabolic model of Shigella dysenteriae 155 74, version 2.01. It holds 9 reactions and 8 genes.

- Fe2+ + Protoporphyrin -> 2 proton + Protoheme in the cytosol. Ferrochelatase, Cytosol, encoded by SD15574_RS18605.
- Farnesyl diphosphate + Water + Protoheme -> Heme O + Diphosphate in the cytosol. Heme O synthase (EC 2.5.1.-), encoded by SD15574_RS04770.
- L-Glutamate 1-semialdehyde <-> 5-Amino-4-oxopentanoate in the cytosol. glutamate-1-semialdehyde aminotransferase (EC 5.4.3.8), encoded by SD15574_RS20985.
- 2 5-Amino-4-oxopentanoate -> 2 Water + proton + Porphobilinogen in the cytosol. Porphobilinogen Synthase (EC 4.2.1.24), encoded by SD15574_RS04480.
- Water + 4 Porphobilinogen -> Hydroxymethylbilane + 4 Ammonium in the cytosol. Hydroxymethylbilane Synthase (EC 2.5.1.61, 4.3.1.8), encoded by SD15574_RS03325.
- Hydroxymethylbilane -> Water + Uroporphyrinogen III in the cytosol. Uroporphyrinogen-Iii Synthase (EC 4.2.1.75), encoded by SD15574_RS03320.
- 4 proton + Uroporphyrinogen III -> 4 Carbon dioxide + Coproporphyrinogen III in the cytosol. Uroporphyrinogen Decarboxylase (Uroporphyrinogen Iii) (EC 4.1.1.37), encoded by SD15574_RS04165.
- Coproporphyrinogen III + 2 proton + O2 -> 2 Carbon dioxide + 2 Water + Protoporphyrinogen IX in the cytosol. Coproporphyrinogen Oxidase (O2 Required) (EC 1.3.3.3), encoded by SD15574_RS0125160.
- UroporphyrinogenI + 4 proton -> 4 Carbon dioxide + Coproporphyrinogen I in the cytosol. uroporphyrinogen decarboxylase (uroporphyrinogen I) (EC 4.1.1.37), encoded by SD15574_RS04165.